A KEGG organism pathway
Organism: Wolbachia endosymbiont of Chrysomya megacephala (Prokaryotes > Bacteria > Alphaproteobacteria > Wolbachia)
Projected from a reference pathway through KEGG orthologs, so not all of it need apply to this organism.

Reactions
  L-Methionine => S-Adenosyl-L-methionine. Orthophosphate + Diphosphate + S-Adenosyl-L-methionine <=> ATP + L-Methionine + H2O (R00177, EC 2.5.1.6). Catalysed by S-adenosylmethionine synthetase: CAI20_03200.
  L-Aspartate => 4-Phospho-L-aspartate. ATP + L-Aspartate <=> ADP + 4-Phospho-L-aspartate (R00480, EC 2.7.2.4). Catalysed by aspartate kinase: CAI20_02330.
  4-Phospho-L-aspartate => L-Aspartate 4-semialdehyde. L-Aspartate 4-semialdehyde + Orthophosphate + NADP+ <=> 4-Phospho-L-aspartate + NADPH + H+ (R02291, EC 1.2.1.11). Catalysed by aspartate-semialdehyde dehydrogenase: CAI20_00995.
  (S)-2-Aminobutanoate => gamma-L-Glutamyl-L-2-aminobutyrate. ATP + L-Glutamate + (S)-2-Aminobutanoate <=> ADP + Orthophosphate + gamma-L-Glutamyl-L-2-aminobutyrate (R10993, EC 6.3.2.2). Catalysed by glutamate---cysteine ligase: CAI20_01155.
  3-Sulfino-L-alanine => 3-Sulfinylpyruvate. 3-Sulfino-L-alanine + 2-Oxoglutarate <=> 3-Sulfinylpyruvate + L-Glutamate (R02619, EC 2.6.1.1). Catalysed by aspartate aminotransferase: CAI20_01585.
  L-Cysteine <=> Mercaptopyruvate. L-Cysteine + 2-Oxoglutarate <=> Mercaptopyruvate + Glutamate (R00896, EC 2.6.1.1). Catalysed by aspartate aminotransferase: CAI20_01585.
  L-Cysteate <=> 3-Sulfopyruvate. L-Cysteate + 2-Oxoglutarate <=> 3-Sulfopyruvate + L-Glutamate (R02433, EC 2.6.1.1). Catalysed by aspartate aminotransferase: CAI20_01585.
  (2R)-3-Sulfolactate <=> 3-Sulfopyruvate. (2R)-3-Sulfolactate + NAD+ <=> 3-Sulfopyruvate + NADH + H+ (R07136, EC 1.1.1.37). Catalysed by malate dehydrogenase: CAI20_02545.

Other genes on the map
  CAI20_04245: cystathionine beta-lyase [K29026; EC 5.1.1.1, 5.1.1.3]

This pathway is Cysteine and methionine metabolism - Wolbachia endosymbiont of Chrysomya megacephala.
KEGG pathway wem00270
Class: Metabolism > Amino acid metabolism
